A KEGG organism pathway
Organism: Diaphorobacter sp. JS3051 (Prokaryotes > Bacteria > Betaproteobacteria > Diaphorobacter)
Projected from a reference pathway through KEGG orthologs, so not all of it need apply to this organism.
Only part of this genome's gene assignments is listed here.

Reaction sequence 1 (genes listed for only part of it)
(1) Oxaloacetate + Propanoyl-CoA <=> 2-Methylcitrate. 2-Methylcitrate + CoA <=> Propanoyl-CoA + Oxaloacetate + H2O (R00931, EC 2.3.3.5). Catalysed by 2-methylcitrate synthase: prpC (I3K84_02210).
(2) 2-Methylcitrate => 2-Methyl-trans-aconitate. 2-Methylcitrate <=> 2-Methyl-trans-aconitate + H2O (R11263, EC 4.2.1.117). Catalysed by 2-methylcitrate dehydratase (2-methyl-trans-aconitate forming): acnD (I3K84_02205).
(3) 2-Methyl-trans-aconitate <=> (Z)-But-2-ene-1,2,3-tricarboxylate (R11264, EC 5.3.3.-). Catalysed by 2-methylaconitate isomerase: prpF (I3K84_02200).
(4) (Z)-But-2-ene-1,2,3-tricarboxylate <=> (2S,3R)-3-Hydroxybutane-1,2,3-tricarboxylate. (2S,3R)-3-Hydroxybutane-1,2,3-tricarboxylate <=> (Z)-But-2-ene-1,2,3-tricarboxylate + H2O (R04425, EC 4.2.1.99). Catalysed by aconitate hydratase 2 / 2-methylisocitrate dehydratase: acnB (I3K84_01650).
(5) (2S,3R)-3-Hydroxybutane-1,2,3-tricarboxylate <=> Succinate. (2S,3R)-3-Hydroxybutane-1,2,3-tricarboxylate <=> Pyruvate + Succinate (R00409, EC 4.1.3.30). Catalysed by isocitrate/methylisocitrate lyase: aceA (I3K84_05650).
(6) Succinate => Fumarate. Quinone + Succinate <=> Hydroquinone + Fumarate (R02164, EC 1.3.5.1). Catalysed by succinate dehydrogenase cytochrome b subunit: sdhC (I3K84_01620); succinate dehydrogenase membrane anchor subunit: sdhD (I3K84_01615).
(7) Fumarate => (S)-Malate. (S)-Malate <=> Fumarate + H2O (R01082, EC 4.2.1.2). Catalysed by fumarate hydratase, class II: fumC (I3K84_17800).
(8) (S)-Malate => Oxaloacetate. Reaction R00342 or R00361.

Further reactions
* (R)-Methylmalonyl-CoA <=> Succinyl-CoA (R00833, EC 5.4.99.2). Catalysed by methylmalonyl-CoA mutase: scpA (I3K84_03730).
* Propanoyl-CoA <=> Propionyladenylate. Propionyladenylate + CoA <=> AMP + Propanoyl-CoA (R00926, EC 6.2.1.1, 6.2.1.17). Catalysed by acetyl-CoA synthetase: acs (I3K84_17840); propionyl-CoA synthetase: I3K84_03860.
* Propionyladenylate <=> Propanoate. ATP + Propanoate <=> Diphosphate + Propionyladenylate (R01354, EC 6.2.1.1, 6.2.1.17). Catalysed by acetyl-CoA synthetase: acs; propionyl-CoA synthetase: I3K84_03860.
* Enzyme N6-(dihydrolipoyl)lysine => Enzyme N6-(lipoyl)lysine. Enzyme N6-(dihydrolipoyl)lysine + NAD+ <=> Enzyme N6-(lipoyl)lysine + NADH + H+ (R07618, EC 1.8.1.4). Catalysed by dihydrolipoyl dehydrogenase: lpdA (I3K84_03440).
* 3-Oxopropanoate <=> beta-Alanine. L-Alanine + 3-Oxopropanoate <=> Pyruvate + beta-Alanine (R00907, EC 2.6.1.18). Catalysed by beta-alanine--pyruvate transaminase: I3K84_13575.
* Acetyl-CoA => Malonyl-CoA. ATP + Acetyl-CoA + HCO3- <=> ADP + Orthophosphate + Malonyl-CoA (R00742, EC 6.4.1.2). Catalysed by acetyl-CoA carboxylase, biotin carboxylase subunit: accC (I3K84_16400); acetyl-CoA carboxylase biotin carboxyl carrier protein: I3K84_16395.
* Succinate <=> Succinyl-CoA. ATP + Succinate + CoA <=> ADP + Orthophosphate + Succinyl-CoA (R00405, EC 6.2.1.5). Catalysed by succinyl-CoA synthetase alpha subunit: sucD (I3K84_13875); succinyl-CoA synthetase beta subunit: sucC (I3K84_13870).

Name of this pathway: Propanoate metabolism - Diaphorobacter sp. JS3051
KEGG pathway dis00640
Class: Metabolism > Carbohydrate metabolism

Modules complete in this genome
* Methylcitrate cycle (M00982)
